SRR9205756.asm1 (Gibbons-Lab/2021_microbiome_course_data): Alanine and Aspartate Metabolism
Organism: an organism or community that the file does not name
9 reactions and 14 genes.
The model file names no subsystems; reactions are grouped by the subsystem or pathway that their identifiers have in BiGG, VMH, KEGG or MetaCyc, so a group may be only a fragment of its pathway.

- L-Alanine <=> D-Alanine in the cytosol. Alanine racemase (EC 5.1.1.1), encoded by k141_55_38 or k141_61_258.
- 2-Oxoglutarate + L-Alanine <=> L-Glutamate + Pyruvate in the cytosol. L-alanine transaminase (EC 2.6.1.2), encoded by k141_16_155 or k141_26_227 or k141_71_6.
- 2-Oxoglutarate + L-Aspartate <=> L-Glutamate + Oxaloacetate in the cytosol. Aspartate transaminase (EC 2.6.1.1), encoded by k141_16_155 or k141_26_227 or k141_71_6 or k141_82_342.
- L-Asparagine + H2O => L-Aspartate + Ammonium in the periplasm. L-asparaginase (EC 3.5.1.1, 3.5.1.38, 3.5.5.4), encoded by k141_3_410 or k141_82_80.
- L-Asparagine + H2O => L-Aspartate + Ammonium in the cytosol. L-asparaginase (EC 3.5.1.1, 3.5.1.38, 3.5.5.4), encoded by k141_10_78 or k141_3_410 or k141_70_5 or k141_82_80.
- L-Aspartate + ATP + L-Glutamine + H2O => AMP + L-Asparagine + L-Glutamate + H+ + Diphosphate in the cytosol. Asparagine synthase (glutamine-hydrolysing) (EC 6.3.5.4), encoded by k141_10_78 or k141_82_108.
- L-Aspartate + ATP + Ammonium => AMP + L-Asparagine + H+ + Diphosphate in the cytosol. Asparagine synthetase (EC 6.3.1.1, 6.3.5.4), encoded by k141_3_410 or k141_70_196 or k141_82_108.
- L-Aspartate + H2O + O2 => Hydrogen peroxide + Ammonium + Oxaloacetate in the cytosol. L-aspartate oxidase (EC 1.4.3.16, 1.4.3.2), encoded by k141_56_99.
- L-Aspartate => Fumarate + Ammonium in the cytosol. L-aspartase (EC 4.3.1.1), encoded by k141_3_412.